One subsystem of v4.1.2 (Halion1/dFBA-Y.lipo), a genome-scale metabolic model of Yarrowia lipolytica: 401 reactions and 246 genes (part 1 of 4).

- H+ + NADPH + 2-dehydropantoate -> (R)-pantoate + NADP(+) in the cytoplasm. 2-dehydropantoate 2-reductase (EC 1.1.1.169), encoded by YALI0F20900g. KEGG R02472. Reaction curated in iYali4.0
- (R)-pantoate + ATP + beta-alanine -> (R)-pantothenate + AMP + diphosphate + H+ in the cytoplasm. pantothenate synthase (EC 6.3.2.1), encoded by YALI0B06006g. KEGG R02473. Reaction included due to orthology and bidirectional BLAST with S. cerevisiae gene, added by getModelFromHomology
- acetaldehyde + H2O + NADP(+) -> acetate + 2 H+ + NADPH in the cytoplasm. aldehyde dehydrogenase (acetaldehyde, NADP) (EC 1.2.1.4), encoded by YALI0C03025g or YALI0D07942g or YALI0E00264g or YALI0F04444g. PMID 15256563. KEGG R00711. Reaction included due to orthology with S. cerevisiae gene, added by getModelFromHomology
- acetate + ATP + coenzyme A -> acetyl-CoA + AMP + diphosphate in the cytoplasm. acetyl-CoA synthetase (EC 6.2.1.1), encoded by YALI0F05962g. PMID 8910545. KEGG R00235. Reaction included due to bidirectional BLAST with S. cerevisiae gene, added by getModelFromHomology
- 3-methyl-2-oxobutanoate + acetyl-CoA + H2O -> 2-isopropylmalate + coenzyme A + H+ in the cytoplasm. 2-isopropylmalate synthase (EC 2.3.3.13), encoded by YALI0B07447g. PMID 6090272. KEGG R01213. Reaction included due to bidirectional BLAST with S. cerevisiae gene, added by getModelFromHomology
- 2-isopropylmaleic acid + H2O <-> 2-isopropylmalate in the cytoplasm. 2-isopropylmalate hydratase (EC 4.2.1.33), encoded by YALI0B01364g. PMID 3071717. KEGG R03968. Reaction included due to orthology and bidirectional BLAST with S. cerevisiae gene, added by getModelFromHomology
- 2 acetyl-CoA -> acetoacetyl-CoA + coenzyme A in the cytoplasm. acetyl-CoA C-acetyltransferase (EC 2.3.1.9), encoded by YALI0B08536g or YALI0E11099g.
- acetoacetyl-CoA + acetyl-CoA + H2O -> 3-hydroxy-3-methylglutaryl-CoA + coenzyme A + H+ in the cytoplasm. hydroxymethylglutaryl CoA synthase (EC 2.3.3.10), encoded by YALI0F30481g. KEGG R01978. Reaction included due to orthology and bidirectional BLAST with S. cerevisiae gene, added by getModelFromHomology
- 3-hydroxy-3-methylglutaryl-CoA + 2 H+ + 2 NADPH -> (R)-mevalonate + coenzyme A + 2 NADP(+) in the cytoplasm. hydroxymethylglutaryl CoA reductase (EC 1.1.1.34), encoded by YALI0E04807g. KEGG R02082. Reaction included due to orthology and bidirectional BLAST with S. cerevisiae gene, added by getModelFromHomology
- (R)-mevalonate + ATP -> (R)-5-phosphomevalonic acid + ADP + H+ in the cytoplasm. mevalonate kinase (atp) (EC 2.7.1.36), encoded by YALI0B16038g. KEGG R02245. Reaction included due to orthology with S. cerevisiae gene, added by getModelFromHomology
- (R)-5-phosphomevalonic acid + ATP -> (R)-5-diphosphomevalonic acid + ADP in the cytoplasm. phosphomevalonate kinase (EC 2.7.4.2), encoded by YALI0E06193g. KEGG R03245. Reaction included due to orthology and bidirectional BLAST with S. cerevisiae gene, added by getModelFromHomology
- (R)-5-diphosphomevalonic acid + ATP -> ADP + carbon dioxide + isopentenyl diphosphate + phosphate in the cytoplasm. mevalonate pyrophoshate decarboxylase (EC 4.1.1.33), encoded by YALI0F05632g. KEGG R01121. Reaction included due to orthology and bidirectional BLAST with S. cerevisiae gene, added by getModelFromHomology
- isopentenyl diphosphate + prenyl diphosphate -> diphosphate + geranyl diphosphate in the cytoplasm. dimethylallyltranstransferase (EC 2.5.1.1, 2.5.1.10), encoded by YALI0E05753g. KEGG R01658. Reaction included due to orthology and bidirectional BLAST with S. cerevisiae gene, added by getModelFromHomology
- geranyl diphosphate + isopentenyl diphosphate -> farnesyl diphosphate + diphosphate in the cytoplasm. geranyltranstransferase (EC 2.5.1.1, 2.5.1.10), encoded by YALI0E05753g. KEGG R02003. Reaction included due to orthology and bidirectional BLAST with S. cerevisiae gene, added by getModelFromHomology
- farnesyl diphosphate + isopentenyl diphosphate -> geranylgeranyl diphosphate + diphosphate in the cytoplasm. farnesyltranstransferase (EC 2.5.1.-, 2.5.1.1, 2.5.1.10, 2.5.1.29), encoded by YALI0D17050g. PMID 7665600. KEGG R02061. Reaction included due to orthology and bidirectional BLAST with S. cerevisiae gene, added by getModelFromHomology
- 2 farnesyl diphosphate + H+ + NADPH -> 2 diphosphate + NADP(+) + squalene in the cytoplasm. squalene synthase (EC 2.5.1.21), encoded by YALI0A10076g. KEGG R06223. Reaction included due to orthology and bidirectional BLAST with S. cerevisiae gene, added by getModelFromHomology
- H2O + indol-3-ylacetaldehyde + NADP(+) -> 2 H+ + indole-3-acetate + NADPH in the cytoplasm. aldehyde dehydrogenase (indole-3-acetaldehyde, NADP) (EC 1.2.1.4), encoded by YALI0C03025g or YALI0D07942g or YALI0E00264g or YALI0F04444g. Reaction included due to orthology with S. cerevisiae gene, added by getModelFromHomology
- D-glucose 6-phosphate + NADP(+) -> 6-O-phosphono-D-glucono-1,5-lactone + H+ + NADPH in the cytoplasm. glucose 6-phosphate dehydrogenase (EC 1.1.1.49), encoded by YALI0E22649g. PMID 2269430. KEGG R00835. Reaction included due to orthology and bidirectional BLAST with S. cerevisiae gene, added by getModelFromHomology
- 6-O-phosphono-D-glucono-1,5-lactone + H2O -> 6-phospho-D-gluconate + H+ in the cytoplasm. 6-phosphogluconolactonase (EC 3.1.1.31), encoded by YALI0C19085g or YALI0E11671g. PMID 14454532. KEGG R02035.
- 6-phospho-D-gluconate + NADP(+) -> carbon dioxide + D-ribulose 5-phosphate + NADPH in the cytoplasm. phosphogluconate dehydrogenase (EC 1.1.1.44), encoded by YALI0B15598g. PMID 24626. KEGG R01528. Reaction included due to orthology and bidirectional BLAST with S. cerevisiae gene, added by getModelFromHomology
- D-ribulose 5-phosphate -> 2-hydroxy-3-oxobutyl phosphate + formate + H+ in the cytoplasm. 3,4-dihydroxy-2-butanone-4-phosphate synthase (EC 4.1.99.12), encoded by YALI0B08965g. PMID 12595523. KEGG R07281. Reaction included due to orthology and bidirectional BLAST with S. cerevisiae gene, added by getModelFromHomology
- 2-hydroxy-3-oxobutyl phosphate + 5-amino-6-(D-ribitylamino)uracil -> 6,7-dimethyl-8-(1-D-ribityl)lumazine + 2 H2O + phosphate in the cytoplasm. riboflavin synthase (EC 2.5.1.78), encoded by YALI0A12045g. KEGG R04457. Reaction included due to orthology with S. cerevisiae gene, added by getModelFromHomology
- 2 6,7-dimethyl-8-(1-D-ribityl)lumazine -> 5-amino-6-(D-ribitylamino)uracil + riboflavin in the cytoplasm. riboflavin synthase (EC 2.5.1.9), encoded by YALI0C01111g. KEGG R00066. Reaction included due to orthology and bidirectional BLAST with S. cerevisiae gene, added by getModelFromHomology
- ATP + riboflavin -> ADP + FMN + H+ in the cytoplasm. riboflavin kinase (EC 2.7.1.26), encoded by YALI0B01826g. KEGG R00549. Reaction included due to orthology with S. cerevisiae gene, added by getModelFromHomology
- ATP + FMN + H+ -> diphosphate + FAD in the cytoplasm. FMN adenylyltransferase (EC 2.7.7.2), encoded by YALI0D25564g. KEGG R00161. Reaction included due to orthology with S. cerevisiae gene, added by getModelFromHomology
- D-ribulose 5-phosphate <-> ribose-5-phosphate in the cytoplasm. ribose-5-phosphate isomerase (EC 5.3.1.6), encoded by YALI0B06941g. PMID 9763699. Reaction included due to bidirectional BLAST with S. cerevisiae gene, added by getModelFromHomology
- alpha-D-ribose 1-phosphate <-> ribose-5-phosphate in the cytoplasm. phosphopentomutase (EC 5.4.2.2, 5.4.2.7), encoded by YALI0E02090g or YALI0E02244g. Reaction included due to orthology and bidirectional BLAST with S. cerevisiae gene, added by getModelFromHomology
- ATP + ribose-5-phosphate -> AMP + H+ + PRPP in the cytoplasm. phosphoribosylpyrophosphate synthetase (EC 2.7.6.1), encoded by (YALI0E32351g and YALI0B00836g) or (YALI0F25047g and YALI0B13552g). PMID 10212224. Reaction included due to orthology and bidirectional BLAST with S. cerevisiae gene, added by getModelFromHomology, manual curated grRules
- anthranilate + PRPP -> diphosphate + N-(5-phospho-beta-D-ribosyl)anthranilate in the cytoplasm. anthranilate phosphoribosyltransferase (EC 2.4.2.18), encoded by YALI0D27170g. KEGG R01073. Reaction included due to orthology and bidirectional BLAST with S. cerevisiae gene, added by getModelFromHomology
- N-(5-phospho-beta-D-ribosyl)anthranilate -> 1-(2-carboxyphenylamino)-1-deoxy-D-ribulose 5-phosphate in the cytoplasm. phosphoribosylanthranilate isomerase (EC 5.3.1.24), encoded by YALI0B07667g. PMID 348687. KEGG R03509. Reaction included due to bidirectional BLAST with S. cerevisiae gene, added by getModelFromHomology
- 1-(2-carboxyphenylamino)-1-deoxy-D-ribulose 5-phosphate + H+ -> 1-C-(indol-3-yl)glycerol 3-phosphate + carbon dioxide + H2O in the cytoplasm. indole-3-glycerol-phosphate synthase (EC 4.1.1.48, 4.1.3.27), encoded by YALI0D11110g. PMID 6323449. KEGG R03508. Reaction included due to orthology and bidirectional BLAST with S. cerevisiae gene, added by getModelFromHomology
- 1-C-(indol-3-yl)glycerol 3-phosphate + L-serine -> glyceraldehyde 3-phosphate + H2O + L-tryptophan in the cytoplasm. tryptophan synthase (indoleglycerol phosphate) (EC 4.2.1.20), encoded by YALI0F24893g. PMID 6342605. Reaction included due to orthology and bidirectional BLAST with S. cerevisiae gene, added by getModelFromHomology
- D-fructose 1,6-bisphosphate <-> dihydroxyacetone phosphate + glyceraldehyde 3-phosphate in the cytoplasm. fructose-bisphosphate aldolase (EC 4.1.2.13), encoded by YALI0E26004g. PMID 8435847. Reaction included due to orthology and bidirectional BLAST with S. cerevisiae gene, added by getModelFromHomology
- D-fructose 1-phosphate <-> D-glyceraldehyde + dihydroxyacetone phosphate in the cytoplasm. D-fructose 1-phosphate D-glyceraldehyde-3-phosphate-lyase (EC 4.1.2.13), encoded by YALI0E26004g. KEGG R02568. Reaction included due to orthology and bidirectional BLAST with S. cerevisiae gene, added by getModelFromHomology
- dihydroxyacetone phosphate + H+ + NADH -> glycerol 3-phosphate + NAD in the cytoplasm. glycerol-3-phosphate dehydrogenase (NAD) (EC 1.1.1.8), encoded by YALI0B02948g. PMID 8196651. KEGG R00842. Reaction included due to orthology and bidirectional BLAST with S. cerevisiae gene, added by getModelFromHomology
- sedoheptulose 1,7-bisphosphate <-> D-erythrose 4-phosphate + dihydroxyacetone phosphate in the cytoplasm. sedoheptulose 1,7-bisphosphate D-glyceraldehyde-3-phosphate-lyase (EC 4.1.2.13), encoded by YALI0E26004g. KEGG R01829. Reaction included due to orthology and bidirectional BLAST with S. cerevisiae gene, added by getModelFromHomology
- D-erythrose 4-phosphate + H2O + phosphoenolpyruvate -> 7-phospho-2-dehydro-3-deoxy-D-arabino-heptonic acid + phosphate in the cytoplasm. 3-deoxy-D-arabino-heptulosonate 7-phosphate synthetase (EC 2.5.1.54), encoded by YALI0B20020g or YALI0C06952g. PMID 2880280. KEGG R01826. Reaction included due to orthology and bidirectional BLAST with S. cerevisiae gene, added by getModelFromHomology
- 7-phospho-2-dehydro-3-deoxy-D-arabino-heptonic acid -> 3-dehydroquinate + phosphate in the cytoplasm. 3-dehydroquinate synthase (EC 1.1.1.25, 2.5.1.19, 2.7.1.71, 4.2.1.10, 4.2.3.4), encoded by YALI0F12639g. PMID 6355828. KEGG R03083. Reaction included due to orthology and bidirectional BLAST with S. cerevisiae gene, added by getModelFromHomology
- 3-dehydroquinate -> 3-dehydroshikimate + H2O in the cytoplasm. 3-dehydroquinate dehydratase (EC 1.1.1.25, 2.5.1.19, 2.7.1.71, 4.2.1.10, 4.2.3.4), encoded by YALI0F12639g. KEGG R03084. Reaction included due to orthology and bidirectional BLAST with S. cerevisiae gene, added by getModelFromHomology
- 3-dehydroshikimate + H+ + NADPH -> NADP(+) + shikimate in the cytoplasm. shikimate dehydrogenase (EC 1.1.1.25, 2.5.1.19, 2.7.1.71, 4.2.1.10, 4.2.3.4), encoded by YALI0F12639g. PMID 6355828. KEGG R02413. Reaction included due to orthology and bidirectional BLAST with S. cerevisiae gene, added by getModelFromHomology
- isocitrate + NADP(+) -> 2-oxoglutarate + carbon dioxide + NADPH in the cytoplasm. isocitrate dehydrogenase (NADP) (EC 1.1.1.42), encoded by YALI0F04095g. PMID 9175438. Reaction included due to orthology and bidirectional BLAST with S. cerevisiae gene, added by getModelFromHomology
- 2-oxoadipic acid + L-glutamate <-> 2-oxoglutarate + L-2-aminoadipate in the cytoplasm. 2-aminoadipate transaminase (EC 2.6.1.39, 2.6.1.57, 2.6.1.7), encoded by YALI0E08360g or YALI0E20977g or YALI0E28787g. PMID 10714900, 19342587. KEGG R01939. Reaction included due to orthology and bidirectional BLAST with S. cerevisiae gene, added by getModelFromHomology
- 2-oxoglutarate + L-aspartate <-> L-glutamate + oxaloacetate in the cytoplasm. aspartate transaminase (EC 2.6.1.1), encoded by YALI0B02178g or YALI0F29337g. PMID 1859361. KEGG R00355. Reaction included due to bidirectional BLAST with S. cerevisiae gene, added by getModelFromHomology
- H+ + L-glutamate -> carbon dioxide + gamma-aminobutyrate in the cytoplasm. glutamate decarboxylase (EC 4.1.1.15), encoded by YALI0F08415g. PMID 11031268. KEGG R00261. Reaction included due to orthology and bidirectional BLAST with S. cerevisiae gene, added by getModelFromHomology
- ATP + L-glutamate + tRNA(Glu) -> AMP + diphosphate + Glu-tRNA(Glu) in the cytoplasm. glutamyl-tRNA synthetase (EC 6.1.1.17), encoded by YALI0E28468g. KEGG R05578. Reaction included due to orthology and bidirectional BLAST with S. cerevisiae gene, added by getModelFromHomology
- 3-(imidazol-4-yl)-2-oxopropyl dihydrogen phosphate + L-glutamate -> 2-oxoglutarate + L-histidinol phosphate in the cytoplasm. histidinol-phosphate transaminase (EC 2.6.1.9), encoded by YALI0E01254g. KEGG R03243. Reaction included due to orthology and bidirectional BLAST with S. cerevisiae gene, added by getModelFromHomology
- 2-oxoglutarate + H+ + L-glutamine + NADH -> 2 L-glutamate + NAD in the cytoplasm. glutamate synthase (NADH2) (EC 1.4.1.14), encoded by YALI0B19998g. PMID 9657994. KEGG R00093. Reaction included due to orthology and bidirectional BLAST with S. cerevisiae gene, added by getModelFromHomology
- 2-oxoglutarate + L-isoleucine <-> (S)-3-methyl-2-oxopentanoate + L-glutamate in the cytoplasm. isoleucine transaminase (EC 2.6.1.42), encoded by YALI0F19910g. PMID 8798704. KEGG R02199. Reaction included due to orthology and bidirectional BLAST with S. cerevisiae gene, added by getModelFromHomology
- (S)-3-methyl-2-oxopentanoate + H+ -> 2-methylbutanal + carbon dioxide in the cytoplasm. 3-methyl-2-oxopentanoate decarboxylase (EC 4.1.1.-, 4.1.1.1, 4.1.1.43, 4.1.1.74), encoded by YALI0D06930g or YALI0D10131g. PMID 12902239. KEGG R03894.
- 2-methylbutanal + H+ + NADH -> 2-methylbutanol + NAD in the cytoplasm. aldehyde dehydrogenase (2-methylbutanol, NAD) (EC 1.1.1.-, 1.1.1.1, 1.1.1.284), encoded by YALI0A15147g or YALI0A16379g or YALI0D25630g or YALI0E07766g or YALI0E17787g or YALI0F09603g. PMID 12702265. Reaction included due to orthology with S. cerevisiae gene, added by getModelFromHomology
- 2-methylbutanal + H+ + NADPH -> 2-methylbutanol + NADP(+) in the cytoplasm. aldehyde dehydrogenase (2-methylbutanol, NADP) (EC 1.1.1.-, 1.1.1.2), encoded by YALI0A15906g or YALI0B07117g or YALI0B21780g or YALI0C09119g or YALI0C13508g or YALI0D04092g or YALI0E18348g or YALI0F06974g or YALI0F18590g. PMID 12210903, 12423374. Reaction included due to bidirectional BLAST with S. cerevisiae gene, added by getModelFromHomology
- NADP(+) + prephenate -> 3-(4-hydroxyphenyl)pyruvate + carbon dioxide + NADPH in the cytoplasm. prephenate dehydrogenase (NADP) (EC 1.3.1.13), encoded by YALI0F17644g. PMID 2697638. KEGG R01730. Reaction included due to orthology and bidirectional BLAST with S. cerevisiae gene, added by getModelFromHomology
- 3-(4-hydroxyphenyl)pyruvate + L-glutamate <-> 2-oxoglutarate + L-tyrosine in the cytoplasm. tyrosine transaminase (EC 2.6.1.39, 2.6.1.57), encoded by YALI0E20977g. PMID 9491082, 9491083. KEGG R00734. Reaction included due to orthology and bidirectional BLAST with S. cerevisiae gene, added by getModelFromHomology
- 2-oxoglutarate + erythro-4-hydroxy-L-glutamic acid -> L-glutamate + 4-hydroxy-2-oxoglutarate in the cytoplasm. L-erythro-4-hydroxyglutamate:2-oxoglutarate aminotransferase (EC 2.6.1.1), encoded by YALI0B02178g or YALI0F29337g. Reaction included due to bidirectional BLAST with S. cerevisiae gene, added by getModelFromHomology
- 2-oxoglutarate + L-leucine <-> 4-methyl-2-oxopentanoate + L-glutamate in the cytoplasm. leucine transaminase (EC 2.6.1.42), encoded by YALI0F19910g. PMID 9748245. KEGG R01090. Reaction included due to orthology and bidirectional BLAST with S. cerevisiae gene, added by getModelFromHomology
- 4-methyl-2-oxopentanoate + H+ -> 3-methylbutanal + carbon dioxide in the cytoplasm. 4-methyl-2-oxopentanoate decarboxylase (EC 4.1.1.-), encoded by YALI0D10131g. PMID 12902239. Reaction included due to bidirectional BLAST with S. cerevisiae gene, added by getModelFromHomology
- 3-methylbutanal + H+ + NADH -> isoamylol + NAD in the cytoplasm. aldehyde dehydrogenase (isoamyl alcohol, NAD) (EC 1.1.1.-, 1.1.1.1, 1.1.1.284), encoded by YALI0A15147g or YALI0A16379g or YALI0D25630g or YALI0E07766g or YALI0E17787g or YALI0F09603g. PMID 12702265. KEGG R05685. Reaction included due to orthology with S. cerevisiae gene, added by getModelFromHomology
- 2-oxoglutarate + L-phenylalanine <-> keto-phenylpyruvate + L-glutamate in the cytoplasm. phenylalanine transaminase (EC 2.6.1.39, 2.6.1.57), encoded by YALI0E20977g. PMID 9491082, 9491083. KEGG R00694. Reaction included due to orthology and bidirectional BLAST with S. cerevisiae gene, added by getModelFromHomology
- L-phenylalanine + pyruvate <-> keto-phenylpyruvate + L-alanine in the cytoplasm. phenylalanine transaminase (EC 2.6.1.57, 2.6.1.7), encoded by YALI0C05258g. PMID 9491082, 9491083. KEGG R00694. Reaction included due to orthology with S. cerevisiae gene, added by getModelFromHomology
- keto-phenylpyruvate + L-tryptophan -> indole-3-pyruvate + L-phenylalanine in the cytoplasm. tryptophan transaminase (EC 2.6.1.57, 2.6.1.7), encoded by YALI0C05258g. PMID 9491082, 9491083. KEGG R00684. Reaction included due to orthology with S. cerevisiae gene, added by getModelFromHomology
- H+ + indole-3-pyruvate -> carbon dioxide + indol-3-ylacetaldehyde in the cytoplasm. indole-3-pyruvate decarboxylase (EC 4.1.1.-, 4.1.1.1, 4.1.1.43, 4.1.1.74), encoded by YALI0D06930g or YALI0D10131g. PMID 12902239. KEGG R01974.
- H+ + indol-3-ylacetaldehyde + NADH -> NAD + tryptophol in the cytoplasm. aldehyde dehydrogenase (tryptophol, NAD) (EC 1.1.1.-, 1.1.1.1, 1.1.1.284), encoded by YALI0A15147g or YALI0A16379g or YALI0D25630g or YALI0E07766g or YALI0E17787g or YALI0F09603g. PMID 12702265. KEGG R02679. Reaction included due to orthology with S. cerevisiae gene, added by getModelFromHomology
- glyoxylate + L-alanine -> L-glycine + pyruvate in the cytoplasm. alanine glyoxylate aminotransferase (EC 2.6.1.44), encoded by YALI0E16643g. KEGG R00369. Reaction included due to bidirectional BLAST with S. cerevisiae gene, added by getModelFromHomology
- L-serine + THF <-> 5,10-methylenetetrahydrofolate + H2O + L-glycine in the cytoplasm. glycine hydroxymethyltransferase (EC 2.1.2.1), encoded by YALI0D22484g or YALI0E16346g. PMID 8852837. KEGG R00945.
- 5-phosphoribosylamine + ATP + L-glycine -> 5-phospho-ribosyl-glycineamide + ADP + H+ + phosphate in the cytoplasm. phosphoribosylglycinamidine synthetase (EC 6.3.3.1, 6.3.4.13), encoded by YALI0F21010g. KEGG R04144. Reaction included due to orthology and bidirectional BLAST with S. cerevisiae gene, added by getModelFromHomology
- 10-formyl-THF + 5-phospho-ribosyl-glycineamide -> 5'-phosphoribosyl-N-formylglycineamide + H+ + THF in the cytoplasm. glycinamide ribotide transformylase (EC 2.1.2.2), encoded by YALI0D03069g. KEGG R04325. Reaction included due to orthology and bidirectional BLAST with S. cerevisiae gene, added by getModelFromHomology
- 5'-phosphoribosyl-N-formylglycineamide + ATP + H2O + L-glutamine -> 5'-phosphoribosyl-N-formylglycineamidine + ADP + H+ + L-glutamate + phosphate in the cytoplasm. 5'-phosphoribosylformyl glycinamidine synthetase (EC 6.3.5.3), encoded by YALI0F30019g. KEGG R04463. Reaction included due to orthology and bidirectional BLAST with S. cerevisiae gene, added by getModelFromHomology
- 5'-phosphoribosyl-N-formylglycineamidine + ATP -> 5'-phosphoribosyl-5-aminoimidazole + ADP + 2 H+ + phosphate in the cytoplasm. phopshoribosylaminoimidazole synthetase (EC 6.3.3.1, 6.3.4.13), encoded by YALI0F21010g. KEGG R04208. Reaction included due to orthology and bidirectional BLAST with S. cerevisiae gene, added by getModelFromHomology
- 5'-phosphoribosyl-5-aminoimidazole + ATP + carbon dioxide + H2O -> ADP + H+ + phosphate + phosphoribosyl-carboxy-aminoimidazole in the cytoplasm. phosphoribosylaminoimidazole-carboxylase (EC 4.1.1.21), encoded by YALI0B23188g. KEGG R04209. Reaction included due to orthology and bidirectional BLAST with S. cerevisiae gene, added by getModelFromHomology
- ATP + L-aspartate + phosphoribosyl-carboxy-aminoimidazole -> 5'-phosphoribosyl-4-(N-succinocarboxamide)-5-aminoimidazole + ADP + H+ + phosphate in the cytoplasm. phosphoribosyl amino imidazolesuccinocarbozamide synthetase (EC 6.3.2.6), encoded by YALI0E33033g. KEGG R04591. Reaction included due to orthology and bidirectional BLAST with S. cerevisiae gene, added by getModelFromHomology
- 5'-phosphoribosyl-4-(N-succinocarboxamide)-5-aminoimidazole -> AICAR + fumarate in the cytoplasm. adenylosuccinate lyase (AICAR) (EC 4.3.2.2), encoded by YALI0B17402g. KEGG R04559. Reaction included due to orthology and bidirectional BLAST with S. cerevisiae gene, added by getModelFromHomology
- 10-formyl-THF + AICAR <-> phosphoribosyl-formamido-carboxamide + THF in the cytoplasm. phosphoribosylaminoimidazolecarboxamide formyltransferase (EC 2.1.2.3, 3.5.4.10), encoded by YALI0D24409g. KEGG R04560. Reaction included due to orthology and bidirectional BLAST with S. cerevisiae gene, added by getModelFromHomology
- phosphoribosyl-formamido-carboxamide <-> H2O + IMP in the cytoplasm. inosine monophosphate cyclohydrolase (EC 2.1.2.3, 3.5.4.10), encoded by YALI0D24409g. KEGG R01127. Reaction included due to orthology and bidirectional BLAST with S. cerevisiae gene, added by getModelFromHomology
- H2O + IMP + NAD -> H+ + NADH + xanthosine-5-phosphate in the cytoplasm. IMP dehydrogenase (EC 1.1.1.205), encoded by YALI0D21530g. PMID 11003640. KEGG R01130. Reaction included due to orthology and bidirectional BLAST with S. cerevisiae gene, added by getModelFromHomology
- adenylo-succinate <-> AMP + fumarate in the cytoplasm. adenylosuccinate lyase (EC 4.3.2.2), encoded by YALI0B17402g. KEGG R01083. Reaction included due to orthology and bidirectional BLAST with S. cerevisiae gene, added by getModelFromHomology
- (N(omega)-L-arginino)succinic acid <-> fumarate + L-arginine in the cytoplasm. argininosuccinate lyase (EC 4.3.2.1), encoded by YALI0D26367g. KEGG R01086. Reaction included due to orthology and bidirectional BLAST with S. cerevisiae gene, added by getModelFromHomology
- fumarate + H2O <-> (S)-malate in the cytoplasm. fumarase, cytoplasmic (EC 4.2.1.2), encoded by YALI0C06776g. PMID 11585823, 20231875. KEGG R01082. Reaction included due to orthology and bidirectional BLAST with S. cerevisiae gene, added by getModelFromHomology
- (S)-malate + NAD <-> H+ + NADH + oxaloacetate in the cytoplasm. malate dehydrogenase, cytoplasmic (EC 1.1.1.37), encoded by YALI0E14190g. PMID 11914276. KEGG R00342. Reaction included due to bidirectional BLAST with S. cerevisiae gene, added by getModelFromHomology
- ATP + oxaloacetate -> ADP + carbon dioxide + phosphoenolpyruvate in the cytoplasm. phosphoenolpyruvate carboxykinase (EC 4.1.1.49), encoded by YALI0C16995g. KEGG R00341. Reaction included due to orthology and bidirectional BLAST with S. cerevisiae gene, added by getModelFromHomology
- 3-phosphoshikimic acid + phosphoenolpyruvate -> 5-O-(1-carboxyvinyl)-3-phosphoshikimic acid + phosphate in the cytoplasm. 3-phosphoshikimate 1-carboxyvinyltransferase (EC 1.1.1.25, 2.5.1.19, 2.7.1.71, 4.2.1.10, 4.2.3.4), encoded by YALI0F12639g. PMID 6355828. KEGG R03460. Reaction included due to orthology and bidirectional BLAST with S. cerevisiae gene, added by getModelFromHomology
- 5-O-(1-carboxyvinyl)-3-phosphoshikimic acid -> chorismate + phosphate in the cytoplasm. chorismate synthase (EC 4.2.3.5), encoded by YALI0D17930g. PMID 8971708. KEGG R01714. Reaction included due to orthology and bidirectional BLAST with S. cerevisiae gene, added by getModelFromHomology
- chorismate + L-glutamine -> anthranilate + H+ + L-glutamate + pyruvate in the cytoplasm. anthranilate synthase (EC 4.1.3.27), encoded by YALI0E14751g and YALI0D11110g. PMID 8001582. KEGG R00986. Reaction included due to orthology and bidirectional BLAST with S. cerevisiae gene, added by getModelFromHomology
- H+ + L-allysine + L-glutamate + NADPH -> H2O + L-saccharopine + NADP(+) in the cytoplasm. saccharopine dehydrogenase (NADP, L-glutamate forming) (EC 1.5.1.10), encoded by YALI0D22891g. PMID 3123231. KEGG R02315. Reaction included due to orthology and bidirectional BLAST with S. cerevisiae gene, added by getModelFromHomology
- H2O + L-saccharopine + NAD -> 2-oxoglutarate + H+ + L-lysine + NADH in the cytoplasm. saccharopine dehydrogenase (NAD, L-lysine forming) (EC 1.5.1.7), encoded by YALI0B15444g. PMID 3928261. KEGG R00715. Reaction included due to orthology and bidirectional BLAST with S. cerevisiae gene, added by getModelFromHomology
- 2-oxoglutarate + ornithine -> L-glutamate + L-glutamic 5-semialdehyde in the cytoplasm. ornithine transaminase (EC 2.6.1.13), encoded by YALI0C04433g. Reaction included due to orthology and bidirectional BLAST with S. cerevisiae gene, added by getModelFromHomology
- 2-oxoglutarate + L-valine <-> 3-methyl-2-oxobutanoate + L-glutamate in the cytoplasm. valine transaminase (EC 2.6.1.42), encoded by YALI0F19910g. PMID 9748245. KEGG R01214. Reaction included due to orthology and bidirectional BLAST with S. cerevisiae gene, added by getModelFromHomology
- 3-methyl-2-oxobutanoate + H+ -> carbon dioxide + isobutyraldehyde in the cytoplasm. 3-methyl-2-oxobutanoate decarboxylase (EC 4.1.1.-, 4.1.1.1, 4.1.1.43, 4.1.1.74), encoded by YALI0D06930g or YALI0D10131g. PMID 12902239.
- H+ + isobutyraldehyde + NADH -> isobutanol + NAD in the cytoplasm. aldehyde dehydrogenase (isobutyl alcohol, NAD) (EC 1.1.1.-, 1.1.1.1, 1.1.1.284), encoded by YALI0A15147g or YALI0A16379g or YALI0D25630g or YALI0E07766g or YALI0E17787g or YALI0F09603g. PMID 12702265. Reaction included due to orthology with S. cerevisiae gene, added by getModelFromHomology
- 2-oxoglutarate + L-tryptophan -> indole-3-pyruvate + L-glutamate in the cytoplasm. tryptophan transaminase (EC 2.6.1.39, 2.6.1.57), encoded by YALI0E20977g. PMID 9491082, 9491083. KEGG R00684. Reaction included due to orthology and bidirectional BLAST with S. cerevisiae gene, added by getModelFromHomology
- H+ + pyruvate -> acetaldehyde + carbon dioxide in the cytoplasm. pyruvate decarboxylase (EC 4.1.1.-, 4.1.1.1, 4.1.1.43, 4.1.1.74), encoded by YALI0D06930g or YALI0D10131g. KEGG R00224.
- 2 acetaldehyde -> (R)-acetoin in the cytoplasm. acetaldehyde condensation (EC 4.1.1.-, 4.1.1.1, 4.1.1.43, 4.1.1.74), encoded by YALI0D06930g or YALI0D10131g. PMID 12902239.
- acetaldehyde + H+ + pyruvate -> (R)-acetoin + carbon dioxide in the cytoplasm. pyruvate decarboxylase (acetoin-forming) (EC 4.1.1.-, 4.1.1.1, 4.1.1.43, 4.1.1.74), encoded by YALI0D06930g or YALI0D10131g. PMID 12902239.
- acetaldehyde + H+ + NADH -> ethanol + NAD in the cytoplasm. alcohol dehydrogenase, (acetaldehyde to ethanol) (EC 1.1.1.1), encoded by YALI0A15147g or YALI0A16379g or YALI0D25630g or YALI0E07766g or YALI0E17787g. PMID 12499363. KEGG R00754.
- ethanol + NAD -> acetaldehyde + H+ + NADH in the cytoplasm. alcohol dehydrogenase (ethanol to acetaldehyde) (EC 1.1.1.1), encoded by YALI0A15147g or YALI0A16379g or YALI0D25630g or YALI0E07766g or YALI0E17787g. PMID 12702265. KEGG R00754. Reaction included due to orthology with S. cerevisiae gene, added by getModelFromHomology
- acetaldehyde + H2O + NAD -> acetate + H+ + NADH in the cytoplasm. acetaldehyde dehydrogenase (EC 1.2.1.3), encoded by YALI0C03025g or YALI0D07942g or YALI0E00264g or YALI0F04444g. KEGG R00711. Reaction included due to bidirectional BLAST with S. cerevisiae gene, added by getModelFromHomology
- 3-(4-hydroxyphenyl)pyruvate + L-alanine <-> L-tyrosine + pyruvate in the cytoplasm. tyrosine transaminase (EC 2.6.1.57, 2.6.1.7), encoded by YALI0C05258g. PMID 9491082, 9491083. KEGG R00734. Reaction included due to orthology with S. cerevisiae gene, added by getModelFromHomology
- chorismate -> prephenate in the cytoplasm. chorismate mutase (EC 5.4.99.5), encoded by YALI0E17479g. PMID 3027508. KEGG R01715. Reaction included due to orthology and bidirectional BLAST with S. cerevisiae gene, added by getModelFromHomology
- H+ + prephenate -> carbon dioxide + H2O + keto-phenylpyruvate in the cytoplasm. prephenate dehydratase (EC 4.2.1.51), encoded by YALI0B17336g. PMID 7502583. KEGG R01373. Reaction included due to orthology with S. cerevisiae gene, added by getModelFromHomology
- 2-phospho-D-glyceric acid <-> H2O + phosphoenolpyruvate in the cytoplasm. enolase (EC 4.2.1.11), encoded by YALI0F16819g. PMID 7520111. KEGG R00658. Reaction included due to orthology and bidirectional BLAST with S. cerevisiae gene, added by getModelFromHomology
- ADP + H+ + phosphoenolpyruvate -> ATP + pyruvate in the cytoplasm. pyruvate kinase (EC 2.7.1.40), encoded by YALI0F09185g. PMID 6185493. KEGG R00200. Reaction included due to orthology and bidirectional BLAST with S. cerevisiae gene, added by getModelFromHomology

Subsystem: Biosynthesis of secondary metabolites